AGORA 1.03 Bacteroides eggerthii 1_2_48FAA: Cell wall biosynthesis
Organism: Bacteroides eggerthii 1_2_48FAA
30 reactions and 21 genes.

1. glucosamine-1-phosphate N-acetyltransferase, EC 2.3.1.157, 2.3.1.4
   Acetyl-CoA + D-Glucosamine 1-phosphate → N-Acetyl-D-glucosamine 1-phosphate + Coenzyme A + proton  (cytosol)
   Genes: 665953.3.peg.3122

2. glutamine synthetase (uaaAgld), EC 6.3.1.2
   ATP + Ammonium + Undecaprenyl-diphospho-N-acetylmuramoyl-(N-acetylglucosamine)-L-alanyl-D-glutamyl-L-lysyl-D-alanyl-D-alanine → ADP + proton + hydrogenphosphate + Undecaprenyl-diphospho-N-acetylmuramoyl-(N-acetylglucosamine)-L-alanyl-D-glutaminyl-L-lysyl-D-alanyl-D-alanine  (cytosol)
   Genes: 665953.3.peg.4

3. phosphoglucosamine mutase, EC 5.4.2.10
   D-Glucosamine 1-phosphate ⇌ D-Glucosamine 6-phosphate  (cytosol)
   Genes: 665953.3.peg.1965

4. DTDP-4-Dehydrorhamnose 3, 5-Epimerase, EC 5.1.3.13
   dTDP-4-dehydro-6-deoxy-alpha-D-glucose(2-) → dTDP-4-dehydro-6-deoxy-L-mannose(2-)  (cytosol)
   Genes: 665953.3.peg.3474

5. myristoyl-lipoteichoic acid synthesis (n=24), linked, N-acetylglucosamine substituted
   Myristoyllipoteichoic acid (n=24), linked, unsubstituted + 24 UDP-N-acetyl-alpha-D-glucosamine(2-) ⇌ 24 proton + Myristoyllipoteichoic acid (n=24), linked, N-acetyl-D-glucosamine + 24 UDP  (cytosol)
   Genes: 665953.3.peg.1270 or 665953.3.peg.2438

6. palmitoyl-lipoteichoic acid synthesis (n=24), linked, N-acetylglucosamine substituted
   Palmitoyllipoteichoic acid (n=24), linked, unsubstituted + 24 UDP-N-acetyl-alpha-D-glucosamine(2-) ⇌ 24 proton + Palmitoyllipoteichoic acid (n=24), linked, N-acetyl-D-glucosamine + 24 UDP  (cytosol)
   Genes: 665953.3.peg.1270 or 665953.3.peg.2438

7. stearoyl-lipoteichoic acid synthesis (n=24), linked, N-acetylglucosamine substituted
   Stearoyllipoteichoic acid (n=24), linked, unsubstituted + 24 UDP-N-acetyl-alpha-D-glucosamine(2-) ⇌ 24 proton + Stearoyllipoteichoic acid (n=24), linked, N-acetyl-D-glucosamine + 24 UDP  (cytosol)
   Genes: 665953.3.peg.1270 or 665953.3.peg.2438

8. anteisopentadecanoyl-lipoteichoic acid synthesis (n=24), linked, N-acetylglucosamine substituted
   Anteisopentadecanoyllipoteichoic acid (n=24), linked, unsubstituted + 24 UDP-N-acetyl-alpha-D-glucosamine(2-) ⇌ Anteisopentadecanoyllipoteichoic acid (n=24), linked, N-acetyl-D-glucosamine + 24 proton + 24 UDP  (cytosol)
   Genes: 665953.3.peg.1270 or 665953.3.peg.2438

9. anteisoheptadecanoyl-lipoteichoic acid synthesis (n=24), linked, N-acetylglucosamine substituted
   Anteisoheptadecanoyllipoteichoic acid (n=24), linked, unsubstituted + 24 UDP-N-acetyl-alpha-D-glucosamine(2-) ⇌ Anteisoheptadecanoyllipoteichoic acid (n=24), linked, N-acetyl-D-glucosamine + 24 proton + 24 UDP  (cytosol)
   Genes: 665953.3.peg.1270 or 665953.3.peg.2438

10. isotetradecanoyl-lipoteichoic acid synthesis (n=24), linked, N-acetylglucosamine substituted
   Isotetradecanoyllipoteichoic acid (n=24), linked, unsubstituted + 24 UDP-N-acetyl-alpha-D-glucosamine(2-) ⇌ 24 proton + Isotetradecanoyllipoteichoic acid (n=24), linked, N-acetyl-D-glucosamine + 24 UDP  (cytosol)
   Genes: 665953.3.peg.1270 or 665953.3.peg.2438

11. isopentadecanoyl-lipoteichoic acid synthesis (n=24), linked, N-acetylglucosamine substituted
   Isopentadecanoyllipoteichoic acid (n=24), linked, unsubstituted + 24 UDP-N-acetyl-alpha-D-glucosamine(2-) ⇌ 24 proton + Isopentadecanoyllipoteichoic acid (n=24), linked, N-acetyl-D-glucosamine + 24 UDP  (cytosol)
   Genes: 665953.3.peg.1270 or 665953.3.peg.2438

12. isohexadecanoyl-lipoteichoic acid synthesis (n=24), linked, N-acetylglucosamine substituted
   Isohexadecanoyllipoteichoic acid (n=24), linked, unsubstituted + 24 UDP-N-acetyl-alpha-D-glucosamine(2-) ⇌ 24 proton + Isohexadecanoyllipoteichoic acid (n=24), linked, N-acetyl-D-glucosamine + 24 UDP  (cytosol)
   Genes: 665953.3.peg.1270 or 665953.3.peg.2438

13. isoheptadecanoyl-lipoteichoic acid synthesis (n=24), linked, N-acetylglucosamine substituted
   Isoheptadecanoyllipoteichoic acid (n=24), linked, unsubstituted + 24 UDP-N-acetyl-alpha-D-glucosamine(2-) ⇌ 24 proton + Isoheptadecanoyllipoteichoic acid (n=24), linked, N-acetyl-D-glucosamine + 24 UDP  (cytosol)
   Genes: 665953.3.peg.1270 or 665953.3.peg.2438

14. teichuronic acid n=45 unlinked GalNAc-GlcA repeated
   45 UDP-N-acetyl-D-galactosamine(2-) + 45 UDP-D-glucuronate ⇌ 45 proton + teichuronic acid (GlcA + GalNac, 45 repeating unit) + 45 UDP + 45 UMP  (cytosol)
   Genes: 665953.3.peg.2352 and 665953.3.peg.3126

15. UDP-N-acetylenolpyruvoylglucosamine reductase, EC 1.3.1.98
   proton + Nicotinamide adenine dinucleotide phosphate - reduced + UDP-N-acetyl-3-O-(1-carboxyvinyl)-D-glucosamine → Nicotinamide adenine dinucleotide phosphate + UDP-N-acetylmuramate  (cytosol)
   Genes: 665953.3.peg.3002

16. UDP-N-acetylmuramoyl-L-alanine synthetase, EC 6.3.2.8
   L-alanine + ATP + UDP-N-acetylmuramate → ADP + proton + hydrogenphosphate + UDP-N-acetylmuramoyl-L-alanine  (cytosol)
   Genes: 665953.3.peg.847

17. UDP-N-acetylmuramoyl-L-alanyl-D-glutamate synthetase, EC 6.3.2.9
   ATP + D-Glutamate + UDP-N-acetylmuramoyl-L-alanine → ADP + proton + hydrogenphosphate + UDP-N-acetylmuramoyl-L-alanyl-D-glutamate  (cytosol)
   Genes: 665953.3.peg.844

18. UDP-N-acetylmuramoyl-L-alanyl-D-glutamyl-meso-2,6-diaminopimelate synthetase, EC 6.3.2.13
   meso-2,6-Diaminoheptanedioate + ATP + UDP-N-acetylmuramoyl-L-alanyl-D-glutamate → ADP + proton + hydrogenphosphate + UDP-N-acetylmuramoyl-L-alanyl-D-gamma-glutamyl-meso-2,6-diaminopimelate  (cytosol)
   Genes: 665953.3.peg.842

19. UDP-N-acetylmuramoyl-L-alanyl-D-glutamyl-meso-2,6-diaminopimeloyl-D-alanyl-D-alanine synthetase, EC 6.3.2.10
   D-Alanyl-D-alanine + ATP + UDP-N-acetylmuramoyl-L-alanyl-D-gamma-glutamyl-meso-2,6-diaminopimelate → ADP + proton + hydrogenphosphate + UDP-N-acetylmuramoyl-L-alanyl-D-glutamyl-meso-2,6-diaminopimeloyl-D-alanyl-D-alanine  (cytosol)
   Genes: 665953.3.peg.1582 or 665953.3.peg.767

20. phospho-N-acetylmuramoyl-pentapeptide-transferase (meso-2,6-diaminopimelate), EC 2.7.8.13
   Undecaprenyl phosphate + UDP-N-acetylmuramoyl-L-alanyl-D-glutamyl-meso-2,6-diaminopimeloyl-D-alanyl-D-alanine → Undecaprenyl-diphospho-N-acetylmuramoyl-L-alanyl-D-glutamyl-meso-2,6-diaminopimeloyl-D-alanyl-D-alanine + UMP  (cytosol)
   Genes: 665953.3.peg.843

21. UDP-N-acetylglucosamine-N-acetylmuramyl-(pentapeptide)pyrophosphoryl-undecaprenol N-acetylglucosamine transferase, EC 2.4.1.227
   UDP-N-acetyl-alpha-D-glucosamine(2-) + Undecaprenyl-diphospho-N-acetylmuramoyl-L-alanyl-D-glutamyl-meso-2,6-diaminopimeloyl-D-alanyl-D-alanine → proton + Undecaprenyl-diphospho-N-acetylmuramoyl-(N-acetylglucosamine)-L-ala-D-glu-meso-2,6-diaminopimeloyl-D-ala-D-ala + UDP  (cytosol)
   Genes: 665953.3.peg.846

22. glutamine synthetase (uaagmda), EC 6.3.1.2
   ATP + Ammonium + Undecaprenyl-diphospho-N-acetylmuramoyl-(N-acetylglucosamine)-L-ala-D-glu-meso-2,6-diaminopimeloyl-D-ala-D-ala → ADP + proton + hydrogenphosphate + Undecaprenyl-diphospho-N-acetylmuramoyl-(N-acetylglucosamine)-L-alanyl-D-glutaminyl-meso-2,6-diaminopimeloyl-D-alanyl-D-alanine  (cytosol)
   Genes: 665953.3.peg.4

23. Peptidoglycan subunit synthesis
   Peptidoglycan polymer (n-1 subunits) + proton + Undecaprenyl-diphospho-N-acetylmuramoyl-(N-acetylglucosamine)-L-ala-D-glu-meso-2,6-diaminopimeloyl-D-ala-D-ala → Peptidoglycan polymer (n subunits) + carbon dioxide + Undecaprenyl diphosphate  (cytosol)
   Genes: 665953.3.peg.1431 or 665953.3.peg.2135

24. undecaprenyl-diphosphatase
   Water + Undecaprenyl diphosphate → proton + hydrogenphosphate + Undecaprenyl phosphate  (cytosol)
   Genes: 665953.3.peg.1009

25. UDP-N-acetylglucosamine:undecaprenylphosphate N-acetylglucosamine -1-phosphate transferase
   UDP-N-acetyl-alpha-D-glucosamine(2-) + Undecaprenyl phosphate → UMP + Undecaprenyl diphospho N-acetyl-glucosamine  (cytosol)
   Genes: 665953.3.peg.1270 or 665953.3.peg.2438

26. phospho-N-acetylmuramoyl-pentapeptide-transferase (gamma-glutamate), EC 2.7.8.13
   UDP-N-acetylmuramoyl-L-alanyl-gamma-D-glutamyl-L-lysyl-D-alanyl-D-alanine + Undecaprenyl phosphate → Undecaprenyl-diphospho-N-acetylmuramoyl-L-alanyl-gamma-D-glutamyl-L-lysyl-D-alanyl-D-alanine + UMP  (cytosol)
   Genes: 665953.3.peg.843

27. UDP-N-acetylglucosamine-N-acetylmuramyl-(pentapeptide)pyrophosphoryl-undecaprenol N-acetylglucosamine transferase, EC 2.4.1.227
   Undecaprenyl-diphospho-N-acetylmuramoyl-L-alanyl-gamma-D-glutamyl-L-lysyl-D-alanyl-D-alanine + UDP-N-acetyl-alpha-D-glucosamine(2-) → proton + Undecaprenyl-diphospho-N-acetylmuramoyl-(N-acetylglucosamine)-L-alanyl-gamma-D-glutamyl-L-lysyl-D-alanyl-D-alanine + UDP  (cytosol)
   Genes: 665953.3.peg.846

28. glutamine synthetase (uaaGgla), EC 6.3.1.2, 6.3.5.-
   ATP + Ammonium + Undecaprenyl-diphospho-N-acetylmuramoyl-(N-acetylglucosamine)-L-alanyl-gamma-D-glutamyl-L-lysyl-D-alanyl-D-alanine → ADP + proton + hydrogenphosphate + Undecaprenyl-diphospho-N-acetylmuramoyl-(N-acetylglucosamine)-L-alanyl-D-isoglutaminyl-L-lysyl-D-alanyl-D-alanine  (cytosol)
   Genes: 665953.3.peg.4

29. Undecaprenyl diphosphate synthase, EC 2.5.1, 2.5.1.31, 2.5.1.
   Farnesyl diphosphate + 8 Isopentenyl diphosphate → 8 Diphosphate + Undecaprenyl diphosphate  (cytosol)

30. URFGTT, EC 2.1.1.163, 2.1.1.201
   2-Octaprenyl-6-methoxy-1,4-benzoquinone + S-Adenosyl-L-methionine → 2-Octaprenyl-3-methyl-6-methoxy-1,4-benzoquinone + S-Adenosyl-L-homocysteine + proton  (cytosol)
   Genes: 665953.3.peg.1644 or 665953.3.peg.364

Genes: 665953.3.peg.1270, 665953.3.peg.2438, 665953.3.peg.3122, 665953.3.peg.4, 665953.3.peg.843, 665953.3.peg.1431, 665953.3.peg.2135, 665953.3.peg.1965, 665953.3.peg.3474, 665953.3.peg.2352, 665953.3.peg.3126, 665953.3.peg.842, 665953.3.peg.846, 665953.3.peg.844, 665953.3.peg.847, 665953.3.peg.3002, 665953.3.peg.1009, 665953.3.peg.1582, 665953.3.peg.767, 665953.3.peg.1644, 665953.3.peg.364